Lysine metabolism in Pseudoflavonifractor capillosus strain ATCC 29799
Subsystem of AGORA 1.03 Pseudoflavonifractor capillosus strain ATCC 29799, a genome-scale metabolic model of Pseudoflavonifractor capillosus strain ATCC 29799. It holds 8 reactions and 6 genes.

reaction | equation | compartment | EC | gene rule | PMID
L,L-diaminopimelate aminotransferase | LL-2,6-Diaminoheptanedioate + 2-Oxoglutarate ⇌ L-glutamate(1-) + Water + proton + 2,3,4,5-Tetrahydrodipicolinate | cytosol | - | 411467.6.peg.2694 | -
6-Amino-2-oxohexanoate cyclation | 6-amino-2-oxohexanoic acid ⇌ 1-piperideine-2-carboxylate + Water | cytosol | - | - | -
diaminopimelate epimerase | LL-2,6-Diaminoheptanedioate ⇌ meso-2,6-Diaminoheptanedioate | cytosol | 5.1.1.7 | 411467.6.peg.2695 | -
diaminopimelate decarboxylase | meso-2,6-Diaminoheptanedioate + proton → carbon dioxide + L-lysinium(1+) | cytosol | 4.1.1.20 | 411467.6.peg.3302 | -
lysine decarboxylase | proton + L-lysinium(1+) → 1,5-Diaminopentane + carbon dioxide | cytosol | 4.1.1.18 | 411467.6.peg.1558 | -
dihydrodipicolinate synthase | L-Aspartate 4-semialdehyde + pyruvate → 2,3-Dihydrodipicolinate + 2 Water + proton | cytosol | - | 411467.6.peg.1638 | -
dihydrodipicolinate reductase (NADPH) | 2,3-Dihydrodipicolinate + proton + Nicotinamide adenine dinucleotide phosphate - reduced → Nicotinamide adenine dinucleotide phosphate + 2,3,4,5-Tetrahydrodipicolinate | cytosol | 1.3.1.26 | 411467.6.peg.1639 | -
L-2-Amino-6-oxopimelate conversion to 2,3,4,5-Tetrahydrodipicolinate (spontaneous) | L-2-Amino-6-oxopimelate → Water + proton + 2,3,4,5-Tetrahydrodipicolinate | cytosol | - | - | -